One subsystem of Lactobacillus jensenii JV-V16 (Tjmoutinho/Lactobacillus), a genome-scale metabolic model of Lactobacillus jensenii: 89 reactions and 50 genes.
The model file names no subsystems; reactions are grouped by the subsystem or pathway that their identifiers have in BiGG, VMH, KEGG or MetaCyc, so a group may be only a fragment of its pathway.

- H2O [cytosol] + ATP [cytosol] + L-methionine R-oxide [extracellular] → ADP [cytosol] + Phosphate [cytosol] + H+ [cytosol] + L-methionine R-oxide [cytosol]. L-methionine R-oxide transport via ABC system, encoded by 525329_._3_._peg_._650 and 525329_._3_._peg_._652.
- H2O [cytosol] + ATP [cytosol] + Pb [cytosol] → ADP [cytosol] + Phosphate [cytosol] + H+ [cytosol] + Pb [extracellular]. Lead (Pb+2) ABC transporter, encoded by 525329_._3_._peg_._507.
- Glycine [extracellular] + H+ [extracellular] ⇌ Glycine [cytosol] + H+ [cytosol]. glycine transport in/out via proton symport (EC 2.A.3.1.-), encoded by 525329_._3_._peg_._1199.
- H2O [cytosol] + ATP [cytosol] + L-alanylglycine [extracellular] → ADP [cytosol] + Phosphate [cytosol] + H+ [cytosol] + L-alanylglycine [cytosol]. oligopeptide-transporting ATPase (EC 3.6.3.23, 3.A.1.5.-), encoded by 525329_._3_._peg_._570 or 525329_._3_._peg_._572 or 525329_._3_._peg_._569 or (525329_._3_._peg_._573 or 525329_._3_._peg_._574).
- H2O [cytosol] + ATP [cytosol] + ala-L-Thr-L [extracellular] → ADP [cytosol] + Phosphate [cytosol] + H+ [cytosol] + ala-L-Thr-L [cytosol]. Dipeptide transport via ABC system (ala-thr) (EC 3.A.1.5.-), encoded by 525329_._3_._peg_._570 or 525329_._3_._peg_._572 or 525329_._3_._peg_._569 or (525329_._3_._peg_._573 or 525329_._3_._peg_._574).
- PPi [cytosol] + H+ [cytosol] → PPi [extracellular] + H+ [extracellular]. phosphate ABC transporter permease protein, encoded by 525329_._3_._peg_._382.
- H2O [cytosol] + ATP [cytosol] + ala-L-glu-L [extracellular] → ADP [cytosol] + Phosphate [cytosol] + H+ [cytosol] + ala-L-glu-L [cytosol]. Dipeptide transport via ABC system (ala-glu) (EC 3.A.1.5.-), encoded by 525329_._3_._peg_._570 or 525329_._3_._peg_._572 or 525329_._3_._peg_._569 or (525329_._3_._peg_._573 or 525329_._3_._peg_._574).
- Phosphoenolpyruvate [cytosol] + Salicin [extracellular] ⇌ Pyruvate [cytosol] + Salicin-6P [cytosol]. salicin transport via PEP:Pyr PTS, encoded by 525329_._3_._peg_._428 and 525329_._3_._peg_._943 and 525329_._3_._peg_._943 and 525329_._3_._peg_._943.
- Phosphoenolpyruvate [cytosol] + GLUM [extracellular] ⇌ Pyruvate [cytosol] + D-Glucosamine phosphate [cytosol]. D-glucosamine transport via PEP:Pyr PTS, encoded by 525329_._3_._peg_._428.
- Phosphoenolpyruvate [cytosol] + D-Fructose [extracellular] ⇌ Pyruvate [cytosol] + D-fructose-1-phosphate [cytosol]. D-fructose transport via PEP:Pyr PTS, encoded by 525329_._3_._peg_._1001 and 525329_._3_._peg_._1001 and 525329_._3_._peg_._1001 and 525329_._3_._peg_._428.
- Phosphoenolpyruvate [cytosol] + D-Mannitol [extracellular] ⇌ Pyruvate [cytosol] + D-mannitol-1-phosphate [cytosol]. mannitol transport via PEP:Pyr PTS, encoded by 525329_._3_._peg_._428.
- Phosphoenolpyruvate [cytosol] + Maltose [extracellular] ⇌ Pyruvate [cytosol] + maltose-6-phosphate [cytosol]. maltose transport via PEP:Pyr PTS, encoded by 525329_._3_._peg_._428.
- Phosphoenolpyruvate [cytosol] + Sucrose [extracellular] ⇌ Pyruvate [cytosol] + 6-Phosphosucrose [cytosol]. sucrose transport via PEP:Pyr PTS, encoded by (525329_._3_._peg_._597 or 525329_._3_._peg_._598) and (525329_._3_._peg_._597 or 525329_._3_._peg_._598) and 525329_._3_._peg_._428.
- Phosphoenolpyruvate [cytosol] + Dulcose [extracellular] ⇌ Pyruvate [cytosol] + Galactitol 1-phosphate [cytosol]. Galactitol transport via PEP:Pyr PTS, encoded by 525329_._3_._peg_._428.
- Phosphoenolpyruvate [cytosol] + N-Acetyl-D-glucosamine [extracellular] ⇌ Pyruvate [cytosol] + N-Acetyl-D-glucosamine 6-phosphate [cytosol]. N-Acetyl-D-glucosamine transport via PEP:Pyr PTS, encoded by 525329_._3_._peg_._428.
- Phosphoenolpyruvate [cytosol] + Ursin [extracellular] ⇌ Pyruvate [cytosol] + Arbutin-6P [cytosol]. arbutin transport via PEP:Pyr PTS, encoded by 525329_._3_._peg_._428 and 525329_._3_._peg_._943 and 525329_._3_._peg_._943 and 525329_._3_._peg_._943.
- Phosphoenolpyruvate [cytosol] + LACT [extracellular] ⇌ Pyruvate [cytosol] + Lactose-6-phosphate [cytosol]. Lactose transport via PEP:Pyr PTS, encoded by 525329_._3_._peg_._72 or 525329_._3_._peg_._74 or 525329_._3_._peg_._72.
- Phosphoenolpyruvate [cytosol] + Sorbitol [extracellular] ⇌ Pyruvate [cytosol] + Sorbitol 6-phosphate [cytosol]. D-sorbitol transport via PEP:Pyr PTS, encoded by 525329_._3_._peg_._428.
- Phosphoenolpyruvate [cytosol] + D-Mannose [extracellular] ⇌ Pyruvate [cytosol] + D-mannose-6-phosphate [cytosol]. D-mannose transport via PEP:Pyr PTS, encoded by 525329_._3_._peg_._1197 or (525329_._3_._peg_._1195 and 525329_._3_._peg_._1195 and 525329_._3_._peg_._1196 and 525329_._3_._peg_._428).
- D-Glucose [extracellular] + Phosphoenolpyruvate [cytosol] ⇌ Pyruvate [cytosol] + D-glucose-6-phosphate [cytosol]. D-glucose transport via PEP:Pyr PTS, encoded by 525329_._3_._peg_._428.
- Phosphoenolpyruvate [cytosol] + TRHL [extracellular] ⇌ Pyruvate [cytosol] + Trehalose 6-phosphate [cytosol]. trehalose transport via PEP:Pyr PTS, encoded by 525329_._3_._peg_._428.
- Phosphoenolpyruvate [cytosol] + CELB [extracellular] ⇌ Pyruvate [cytosol] + cellobiose 6-phoshate [cytosol]. cellobiose transport via PEP:Pyr PTS, encoded by ((525329_._3_._peg_._397 or 525329_._3_._peg_._71 or 525329_._3_._peg_._828) and 525329_._3_._peg_._827) or 525329_._3_._peg_._826.
- H2O [cytosol] + ATP [cytosol] + Cd2+ [cytosol] → ADP [cytosol] + Phosphate [cytosol] + H+ [cytosol] + Cd2+ [extracellular]. Cadmium-translocating P-type ATPase (EC 3.6.3.3, 3.6.3.46, 3.A.3.-.-), encoded by 525329_._3_._peg_._507.
- H2O [cytosol] + ATP [cytosol] + Glycerol-3-phosphate [extracellular] → ADP [cytosol] + Phosphate [cytosol] + H+ [cytosol] + Glycerol-3-phosphate [cytosol]. ATP phosphohydrolase (glycerol-3-phosphate-importing) (EC 3.6.3.20, 7.6.2.j), encoded by 525329_._3_._peg_._1041 or 525329_._3_._peg_._1043.
- H2O [cytosol] → H2O [extracellular]. H2Ot5, no gene assigned.
- L-Glutamate [extracellular] + Na+ [extracellular] ⇌ L-Glutamate [cytosol] + Na+ [cytosol]. Na+/glutamate symport, encoded by 525329_._3_._peg_._359.
- H2O [cytosol] + ATP [cytosol] + Cys-Gly [extracellular] → ADP [cytosol] + Phosphate [cytosol] + H+ [cytosol] + Cys-Gly [cytosol]. oligopeptide-transporting ATPase (EC 3.6.3.23, 3.A.1.5.-), encoded by 525329_._3_._peg_._570 or 525329_._3_._peg_._572 or 525329_._3_._peg_._569 or (525329_._3_._peg_._573 or 525329_._3_._peg_._574).
- NH3 [extracellular] ⇌ NH3 [cytosol]. Ammonia transport via diffusion, encoded by 525329_._3_._peg_._856.
- L-Arginine [extracellular] + Ornithine [cytosol] ⇌ L-Arginine [cytosol] + Ornithine [extracellular]. arginine/ornithine antiporter, encoded by 525329_._3_._peg_._1109 or 525329_._3_._peg_._1110 or 525329_._3_._peg_._1293 or 525329_._3_._peg_._1294 or 525329_._3_._peg_._1417.
- H2O [cytosol] + ATP [cytosol] + Gly-Met [extracellular] → ADP [cytosol] + Phosphate [cytosol] + H+ [cytosol] + Gly-Met [cytosol]. oligopeptide-transporting ATPase (EC 3.6.3.23, 3.A.1.5.-), encoded by 525329_._3_._peg_._570 or 525329_._3_._peg_._572 or 525329_._3_._peg_._569 or (525329_._3_._peg_._573 or 525329_._3_._peg_._574).
- H2O [cytosol] + ATP [cytosol] + Phosphate [extracellular] ⇌ ADP [cytosol] + 2 Phosphate [cytosol] + H+ [cytosol]. phosphate-transporting ATPase (EC 3.6.3.27, 3.A.1.7.-, 7.3.2.1), encoded by 525329_._3_._peg_._362 and 525329_._3_._peg_._363 and 525329_._3_._peg_._364 and 525329_._3_._peg_._365.
- H2O [cytosol] + ATP [cytosol] + L-Methionine [extracellular] → ADP [cytosol] + Phosphate [cytosol] + L-Methionine [cytosol] + H+ [cytosol]. nonpolar-amino-acid-transporting ATPase (EC 3.6.3.22), encoded by 525329_._3_._peg_._650 and 525329_._3_._peg_._652.
- H2O [cytosol] + ATP [cytosol] + Zn2+ [extracellular] → ADP [cytosol] + Phosphate [cytosol] + Zn2+ [cytosol] + H+ [cytosol]. zinc transport via ABC system (EC 3.A.1.15.-, 7.2.2.s), encoded by 525329_._3_._peg_._1003.
- H2O [cytosol] + ATP [cytosol] + ala-L-asp-L [extracellular] → ADP [cytosol] + Phosphate [cytosol] + H+ [cytosol] + ala-L-asp-L [cytosol]. oligopeptide-transporting ATPase (EC 3.6.3.23, 3.A.1.5.-), encoded by 525329_._3_._peg_._570 or 525329_._3_._peg_._572 or 525329_._3_._peg_._569 or (525329_._3_._peg_._573 or 525329_._3_._peg_._574).
- H2O [cytosol] + ATP [cytosol] + Gly-Phe [extracellular] → ADP [cytosol] + Phosphate [cytosol] + H+ [cytosol] + Gly-Phe [cytosol]. Gly-Phe ABC transporters (EC 3.A.1.5.-), encoded by 525329_._3_._peg_._570 or 525329_._3_._peg_._572 or 525329_._3_._peg_._569 or (525329_._3_._peg_._573 or 525329_._3_._peg_._574).
- H+ [extracellular] + D-Serine [extracellular] ⇌ H+ [cytosol] + D-Serine [cytosol]. D-serine transport via proton symport (EC 2.A.3.1.-), encoded by 525329_._3_._peg_._1199.
- L-Serine [extracellular] + H+ [extracellular] ⇌ L-Serine [cytosol] + H+ [cytosol]. SERt2 (EC 2.A.42.-.-), encoded by 525329_._3_._peg_._1199.
- H2O [cytosol] + ATP [cytosol] + D-Methionine [extracellular] → ADP [cytosol] + Phosphate [cytosol] + H+ [cytosol] + D-Methionine [cytosol]. D-methionine transport via ABC system (EC 7.4.2.j), encoded by 525329_._3_._peg_._650 and 525329_._3_._peg_._652.
- H2O [cytosol] + ATP [cytosol] + Gly-Cys [extracellular] → ADP [cytosol] + Phosphate [cytosol] + H+ [cytosol] + Gly-Cys [cytosol]. Gly-Cys ABC transporters (EC 3.A.1.5.-), encoded by 525329_._3_._peg_._570 or 525329_._3_._peg_._572 or 525329_._3_._peg_._569 or (525329_._3_._peg_._573 or 525329_._3_._peg_._574).
- H+ [extracellular] + XAN [extracellular] ⇌ H+ [cytosol] + XAN [cytosol]. Xanthine ion-coupled transport (EC 2.A.40.-.-), encoded by 525329_._3_._peg_._1345 or 525329_._3_._peg_._8.
- H2O [cytosol] + ATP [cytosol] + Gly-Gln [extracellular] → ADP [cytosol] + Phosphate [cytosol] + H+ [cytosol] + Gly-Gln [cytosol]. oligopeptide-transporting ATPase (EC 3.6.3.23, 3.A.1.5.-), encoded by 525329_._3_._peg_._570 or 525329_._3_._peg_._572 or 525329_._3_._peg_._569 or (525329_._3_._peg_._573 or 525329_._3_._peg_._574).
- H+ [extracellular] + D-Alanine [extracellular] ⇌ H+ [cytosol] + D-Alanine [cytosol]. D-alanine transport via proton symport (EC 2.A.3.1.-), encoded by 525329_._3_._peg_._1199 or 525329_._3_._peg_._1199.
- Phosphate [cytosol] + H+ [cytosol] → Phosphate [extracellular] + H+ [extracellular]. Inorganic phosphate transporter (EC 2.A.20.-.-), encoded by 525329_._3_._peg_._382.
- H2O [cytosol] + ATP [cytosol] + Gly-Tyr [extracellular] → ADP [cytosol] + Phosphate [cytosol] + H+ [cytosol] + Gly-Tyr [cytosol]. Gly-Try ABC transporters (EC 3.A.1.5.-), encoded by 525329_._3_._peg_._570 or 525329_._3_._peg_._572 or 525329_._3_._peg_._569 or (525329_._3_._peg_._573 or 525329_._3_._peg_._574).
- H2O [cytosol] + ATP [cytosol] + fe3 [extracellular] → ADP [cytosol] + Phosphate [cytosol] + H+ [cytosol] + fe3 [cytosol]. ATP phosphohydrolase (ferric-ion-transporting) (EC 3.6.3.30, 7.2.2.e), no gene assigned.
- H+ [cytosol] + Na+ [extracellular] ⇌ H+ [extracellular] + Na+ [cytosol]. Proton sodium antiport, encoded by 525329_._3_._peg_._777 or 525329_._3_._peg_._777.
- Co2+ [cytosol] ⇌ Co2+ [extracellular]. cobalt transport in/out via permease (no H+), encoded by 525329_._3_._peg_._1047.
- H2O [cytosol] + ATP [cytosol] + L-Methionine S-oxide [extracellular] → ADP [cytosol] + Phosphate [cytosol] + H+ [cytosol] + L-Methionine S-oxide [cytosol]. L-methionine S-oxide transport via ABC system, encoded by 525329_._3_._peg_._650 and 525329_._3_._peg_._652.
- H2O [cytosol] + ATP [cytosol] + Hg2+ [cytosol] → ADP [cytosol] + Phosphate [cytosol] + H+ [cytosol] + Hg2+ [extracellular]. Mercury (Hg+2) ABC transporter, encoded by 525329_._3_._peg_._507.
- H2O [cytosol] + ATP [cytosol] + Ala-Leu [extracellular] → ADP [cytosol] + Phosphate [cytosol] + H+ [cytosol] + Ala-Leu [cytosol]. oligopeptide-transporting ATPase (EC 3.6.3.23, 3.A.1.5.-), encoded by 525329_._3_._peg_._570 or 525329_._3_._peg_._572 or 525329_._3_._peg_._569 or (525329_._3_._peg_._573 or 525329_._3_._peg_._574).
- H2O [cytosol] + ATP [cytosol] + gly-asp-L [extracellular] → ADP [cytosol] + Phosphate [cytosol] + H+ [cytosol] + gly-asp-L [cytosol]. oligopeptide-transporting ATPase (EC 3.6.3.23), encoded by 525329_._3_._peg_._570 or 525329_._3_._peg_._572 or 525329_._3_._peg_._569 or (525329_._3_._peg_._573 or 525329_._3_._peg_._574).
- H+ [extracellular] + HYXN [extracellular] ⇌ H+ [cytosol] + HYXN [cytosol]. Hypoxanthine ion-coupled transport, encoded by 525329_._3_._peg_._793 or 525329_._3_._peg_._794.
- H2O [cytosol] + ATP [cytosol] + gly-pro-L [extracellular] → ADP [cytosol] + Phosphate [cytosol] + H+ [cytosol] + gly-pro-L [cytosol]. Dipeptide transport via ABC system (gly-pro-L) (EC 3.A.1.5.-), encoded by 525329_._3_._peg_._570 or 525329_._3_._peg_._572 or 525329_._3_._peg_._569 or (525329_._3_._peg_._573 or 525329_._3_._peg_._574).
- H2O [cytosol] + ATP [cytosol] + Gly-Leu [extracellular] → ADP [cytosol] + Phosphate [cytosol] + H+ [cytosol] + Gly-Leu [cytosol]. Gly-Leu ABC transporters (EC 3.A.1.5.-), encoded by 525329_._3_._peg_._570 or 525329_._3_._peg_._572 or 525329_._3_._peg_._569 or (525329_._3_._peg_._573 or 525329_._3_._peg_._574).
- O2 [extracellular] ⇌ O2 [cytosol]. O2 transport via diffusion, no gene assigned.
- H2O [cytosol] + ATP [cytosol] + gly-glu-L [extracellular] → ADP [cytosol] + Phosphate [cytosol] + H+ [cytosol] + gly-glu-L [cytosol]. Dipeptide transport via ABC system (gly-glu), encoded by 525329_._3_._peg_._570 or 525329_._3_._peg_._572 or 525329_._3_._peg_._569 or (525329_._3_._peg_._573 or 525329_._3_._peg_._574).
- H2O [cytosol] + ATP [cytosol] + Ala-Gln [extracellular] → ADP [cytosol] + Phosphate [cytosol] + H+ [cytosol] + Ala-Gln [cytosol]. oligopeptide-transporting ATPase (EC 3.6.3.23, 3.A.1.5.-), encoded by 525329_._3_._peg_._570 or 525329_._3_._peg_._572 or 525329_._3_._peg_._569 or (525329_._3_._peg_._573 or 525329_._3_._peg_._574).
- H+ [extracellular] + Uracil [extracellular] ⇌ H+ [cytosol] + Uracil [cytosol]. Uracil permease (EC 2.A.40.-.-), encoded by 525329_._3_._peg_._360.
- H2O [cytosol] + ATP [cytosol] + L-Glutamine [extracellular] → ADP [cytosol] + Phosphate [cytosol] + L-Glutamine [cytosol] + H+ [cytosol]. ATP phosphohydrolase (polar-amino-acid-importing) (EC 3.6.3.21, 7.4.2.1), encoded by 525329_._3_._peg_._377.
- H2O [cytosol] + ATP [cytosol] + met-L-ala-L [extracellular] → ADP [cytosol] + Phosphate [cytosol] + H+ [cytosol] + met-L-ala-L [cytosol]. Dipeptide transport via ABC system (met-ala) (EC 3.A.1.5.-), encoded by 525329_._3_._peg_._570 or 525329_._3_._peg_._572 or 525329_._3_._peg_._569 or (525329_._3_._peg_._573 or 525329_._3_._peg_._574).
- H2O [cytosol] + ATP [cytosol] + gly-asn-L [extracellular] → ADP [cytosol] + Phosphate [cytosol] + H+ [cytosol] + gly-asn-L [cytosol]. Dipeptide transport via ABC system (gly-asn) (EC 3.A.1.5.-), encoded by 525329_._3_._peg_._570 or 525329_._3_._peg_._572 or 525329_._3_._peg_._569 or (525329_._3_._peg_._573 or 525329_._3_._peg_._574).
- K+ [extracellular] ⇌ K+ [cytosol]. Potassium uptake (EC 1.A.1.-.-), encoded by 525329_._3_._peg_._1126.
- H2O [cytosol] + ATP [cytosol] + Ala-His [extracellular] → ADP [cytosol] + Phosphate [cytosol] + H+ [cytosol] + Ala-His [cytosol]. oligopeptide-transporting ATPase (EC 3.6.3.23, 3.A.1.5.-), encoded by 525329_._3_._peg_._570 or 525329_._3_._peg_._572 or 525329_._3_._peg_._569 or (525329_._3_._peg_._573 or 525329_._3_._peg_._574).
- H2O [cytosol] + ATP [cytosol] + Thiamin [extracellular] → ADP [cytosol] + Phosphate [cytosol] + H+ [cytosol] + Thiamin [cytosol]. thiamine transport via ABC system (EC 7.6.2.p), encoded by 525329_._3_._peg_._871 and 525329_._3_._peg_._872.
- CO2 [extracellular] ⇌ CO2 [cytosol]. CO2 transporter via diffusion, no gene assigned.
- Menaquinone 7 [extracellular] → Menaquinone 7 [cytosol]. Menaquinone transport, no gene assigned.
- CoA [extracellular] → CoA [cytosol]. CoA transporter, no gene assigned.
- H+ [extracellular] + Guanosine [extracellular] → H+ [cytosol] + Guanosine [cytosol]. Guanosine ion-coupled transport, no gene assigned.
- H+ [extracellular] + Folate [extracellular] → H+ [cytosol] + Folate [cytosol]. folate transport via proton simport, no gene assigned.
- H+ [extracellular] + Riboflavin [extracellular] → H+ [cytosol] + Riboflavin [cytosol]. riboflavin transport in via proton symport, no gene assigned.
- Ca2+ [extracellular] + H+ [cytosol] → Ca2+ [cytosol] + H+ [extracellular]. calcium transport in/out via proton antiporter (EC 2.A.19.-.-), no gene assigned.
- H2O [cytosol] + ATP [cytosol] + L-Isoleucine [extracellular] → ADP [cytosol] + Phosphate [cytosol] + H+ [cytosol] + L-Isoleucine [cytosol]. nonpolar-amino-acid-transporting ATPase (EC 3.6.3.22), no gene assigned.
- H2O [cytosol] + ATP [cytosol] + Heme [extracellular] → ADP [cytosol] + Phosphate [cytosol] + Heme [cytosol] + H+ [cytosol]. Heme transport via ABC system, no gene assigned.
- NADP [extracellular] → NADP [cytosol]. NADP transporter, no gene assigned.
- L-Tryptophan [extracellular] + H+ [extracellular] → L-Tryptophan [cytosol] + H+ [cytosol]. L-tryptophan transport in via proton symport (EC 2.A.3.1.-), no gene assigned.
- Mn2+ [extracellular] + H+ [extracellular] → Mn2+ [cytosol] + H+ [cytosol]. manganese transport in via proton symport (EC 2.A.55.-.-), no gene assigned.
- Sulfate [extracellular] + H+ [extracellular] → Sulfate [cytosol] + H+ [cytosol]. sulfate transport in via proton symport (EC 2.A.53.-.-), no gene assigned.
- H2O [cytosol] + ATP [cytosol] + meso-2,6-Diaminopimelate [extracellular] → ADP [cytosol] + Phosphate [cytosol] + H+ [cytosol] + meso-2,6-Diaminopimelate [cytosol]. M-diaminopimelic acid ABC transport (EC 7.4.2.-), no gene assigned.
- H2O [cytosol] + ATP [cytosol] + L-Lysine [extracellular] → ADP [cytosol] + Phosphate [cytosol] + L-Lysine [cytosol] + H+ [cytosol]. ATP phosphohydrolase (polar-amino-acid-importing) (EC 3.6.3.21), no gene assigned.
- H2O [cytosol] + ATP [cytosol] + Putrescine [extracellular] → ADP [cytosol] + Phosphate [cytosol] + H+ [cytosol] + Putrescine [cytosol]. putrescine transport via ABC system (EC 3.6.3.31), no gene assigned.
- Cl- [extracellular] → Cl- [cytosol]. chlorideion transport out via diffusion, no gene assigned.
- H2O [cytosol] + ATP [cytosol] + L-Arginine [extracellular] → ADP [cytosol] + Phosphate [cytosol] + L-Arginine [cytosol] + H+ [cytosol]. ATP phosphohydrolase (polar-amino-acid-importing) (EC 3.6.3.21, 3.A.1.3.-), no gene assigned.
- H+ [extracellular] + ocdca [extracellular] → H+ [cytosol] + ocdca [cytosol]. Octadecanoate transport via proton symport, no gene assigned.
- H2O [cytosol] + ATP [cytosol] + Spermidine [extracellular] → ADP [cytosol] + Phosphate [cytosol] + H+ [cytosol] + Spermidine [cytosol]. spermidine transport via ABC system (EC 3.6.3.31), no gene assigned.
- H2O [cytosol] + ATP [cytosol] + L-Valine [extracellular] → ADP [cytosol] + Phosphate [cytosol] + H+ [cytosol] + L-Valine [cytosol]. nonpolar-amino-acid-transporting ATPase (EC 3.6.3.22), no gene assigned.
- H2O [cytosol] + ATP [cytosol] + Cu2+ [extracellular] → ADP [cytosol] + Phosphate [cytosol] + Cu2+ [cytosol] + H+ [cytosol]. Copper transport via ABC system, encoded by 525329_._3_._peg_._507.
- H2O [cytosol] + ATP [cytosol] + Cu2+ [cytosol] → ADP [cytosol] + Phosphate [cytosol] + Cu2+ [extracellular] + H+ [cytosol]. Copper-transporting ATPase (EC 3.6.3.-, 3.6.3.4, 3.A.3.-.-), encoded by 525329_._3_._peg_._507.
- H2O [cytosol] + ATP [cytosol] + Mg [extracellular] → ADP [cytosol] + Phosphate [cytosol] + H+ [cytosol] + Mg [cytosol]. Mg2+-importing ATPase (EC 3.6.3.2, 7.2.2.m), no gene assigned.
- Mg [cytosol] ⇌ Mg [extracellular]. magnesium transport in/out via permease (no H+) (EC 1.A.35.-.-), encoded by 525329_._3_._peg_._1047.

Genes: 525329_._3_._peg_._650, 525329_._3_._peg_._652, 525329_._3_._peg_._507, 525329_._3_._peg_._1199, 525329_._3_._peg_._570, 525329_._3_._peg_._572, 525329_._3_._peg_._569, 525329_._3_._peg_._573, 525329_._3_._peg_._574, 525329_._3_._peg_._382, 525329_._3_._peg_._428, 525329_._3_._peg_._943, 525329_._3_._peg_._1001, 525329_._3_._peg_._1041, 525329_._3_._peg_._1043, 525329_._3_._peg_._359, 525329_._3_._peg_._856, 525329_._3_._peg_._1109, 525329_._3_._peg_._1110, 525329_._3_._peg_._1293, 525329_._3_._peg_._1294, 525329_._3_._peg_._1417, 525329_._3_._peg_._362, 525329_._3_._peg_._363, 525329_._3_._peg_._364, 525329_._3_._peg_._365, 525329_._3_._peg_._1003, 525329_._3_._peg_._597, 525329_._3_._peg_._598, 525329_._3_._peg_._72, 525329_._3_._peg_._74, 525329_._3_._peg_._1345, 525329_._3_._peg_._8, 525329_._3_._peg_._1197, 525329_._3_._peg_._1195, 525329_._3_._peg_._1196, 525329_._3_._peg_._777, 525329_._3_._peg_._1047, 525329_._3_._peg_._793, 525329_._3_._peg_._794, 525329_._3_._peg_._360, 525329_._3_._peg_._377, 525329_._3_._peg_._1126, 525329_._3_._peg_._871, 525329_._3_._peg_._872, 525329_._3_._peg_._397, 525329_._3_._peg_._71, 525329_._3_._peg_._828, 525329_._3_._peg_._827, 525329_._3_._peg_._826

Subsystem: Transport